iCEL1314 (WalhoutLab/eFPA): Nicotinate and nicotinamide metabolism
Organism: an organism or community that the file does not name
19 reactions and 26 genes.

- NADH + NADP+ <-> NAD+ + NADPH in the mitochondrion. RM00112 (EC 1.6.1.2), encoded by nnt-1.
- H2O + NAD+ -> H+ + ADPribose + Nicotinamide in the cytosol. RC00102 (EC 3.5.1.-), encoded by sir-2.1 or sir-2.2 or sir-2.3 or sir-2.4.
- Phosphate + N-Ribosylnicotinamide <-> H+ + alpha-D-Ribose 1-phosphate + Nicotinamide in the cytosol. RC02294 (EC 2.4.2.1), encoded by K02D7.1.
- H2O + Nicotinamide -> Ammonium + Nicotinate in the cytosol. RC01268 (EC 3.5.1.19), encoded by pnc-1 or pnc-2.
- H+ + alpha-D-Ribose 1-phosphate + Nicotinate <-> Phosphate + Nicotinate D-ribonucleoside in the cytosol. RC02295 (EC 2.4.2.1), encoded by K02D7.1.
- H+ + 5-Phospho-alpha-D-ribose 1-diphosphate + Nicotinate <-> Diphosphate + Nicotinate D-ribonucleotide in the cytosol. RC01724 (EC 6.3.4.21), encoded by nprt-1.
- H2O + Nicotinate D-ribonucleotide -> Phosphate + Nicotinate D-ribonucleoside in the cytosol. RC03346 (EC 3.1.3.5), encoded by F25B5.3 or Y10G11A.1 or Y71H10B.1.
- ATP + H+ + Nicotinate D-ribonucleotide <-> Diphosphate + Deamino-NAD+ in the cytosol. RC03005 (EC 2.7.7.1, 2.7.7.18), encoded by nmat-1 or nmat-2.
- ATP + H2O + L-Glutamine + Deamino-NAD+ -> H+ + AMP + NAD+ + Diphosphate + L-Glutamate in the cytosol. RC00257 (EC 6.3.5.1), encoded by qns-1.
- H2O + Deamino-NAD+ -> 2 H+ + AMP + Nicotinate D-ribonucleotide in the cytosol. RC03004 (EC 3.6.1.9), encoded by C27A7.1 or C27A7.3.
- H2O + NAD+ + Histone N6-acetyl-L-lysine <-> Histone-L-Lysine + Nicotinamide + O-Acetyl-ADP-ribose in the cytosol. RC10633 (EC 3.5.1.-), encoded by sir-2.1 or sir-2.2 or sir-2.3 or sir-2.4.
- S-Adenosyl-L-methionine + Nicotinamide -> S-Adenosyl-L-homocysteine + 1-Methylnicotinamide in the cytosol. RC01269 (EC 2.1.1.1), encoded by anmt-1 or anmt-3.
- NAD+ -> H+ + Nicotinamide + poly adp ribose in the cytosol. RC04176 (EC 2.4.2.30), encoded by parp-1 or parp-2 or tank-1.
- H2O + poly adp ribose -> ADPribose in the cytosol. RCC0051 (EC 3.2.1.143), encoded by parg-1 or parg-2.
- poly adp ribose -> in the cytosol. SNK0016, encoded by NA.
- H2O + NAD+ -> 2 H+ + AMP + NMN in the cytosol. RC00103 (EC 3.6.1.9), encoded by C27A7.1 or C27A7.3.
- H2O + NMN -> Phosphate + N-Ribosylnicotinamide in the cytosol. RC02323 (EC 3.1.3.5), encoded by F25B5.3 or Y10G11A.1 or Y71H10B.1.
- ATP + H+ + NMN <-> NAD+ + Diphosphate in the cytosol. RC00137 (EC 2.7.7.1, 2.7.7.18), encoded by nmat-1 or nmat-2.
- 2 H+ + 5-Phospho-alpha-D-ribose 1-diphosphate + Quinolinate -> CO2 + Diphosphate + Nicotinate D-ribonucleotide in the cytosol. RC03348 (EC 2.4.2.19), encoded by umps-1.

Genes: nnt-1, K02D7.1, F25B5.3, Y10G11A.1, Y71H10B.1, nprt-1, nmat-1, nmat-2, qns-1, pnc-1, pnc-2, sir-2.1, sir-2.2, sir-2.3, sir-2.4, parp-1, parp-2, tank-1, parg-1, parg-2, C27A7.1, C27A7.3, anmt-1, anmt-3, umps-1, NA